Pathway: Valine, leucine and isoleucine degradation - Pseudomonas sp. Os17
KEGG pathway psos00280
Organism: Pseudomonas sp. Os17 (Prokaryotes > Bacteria > other Gammaproteobacteria > Pseudomonas)
Genes are placed on KEGG's reference pathway by orthology. The organism may not use every step.
Class: Metabolism > Amino acid metabolism

[Leucine degradation, leucine => acetoacetate + acetyl-CoA (module M00036, complete in this genome)]
(1) L-Leucine <=> 4-Methyl-2-oxopentanoate. L-Leucine + 2-Oxoglutarate <=> 4-Methyl-2-oxopentanoate + L-Glutamate (R01090, EC 2.6.1.42). Catalysed by branched-chain amino acid aminotransferase: POS17_2532.
(2) 4-Methyl-2-oxopentanoate + Enzyme N6-(lipoyl)lysine => [Dihydrolipoyllysine-residue (2-methylpropanoyl)transferase] S-(3-methylbutanoyl)dihydrolipoyllysine. 4-Methyl-2-oxopentanoate + Thiamin diphosphate <=> 3-Methyl-1-hydroxybutyl-ThPP + CO2 (R07601, EC 1.2.4.4). Catalysed by 2-oxoisovalerate dehydrogenase E1 component subunit alpha: bkdA1 (POS17_2536); 2-oxoisovalerate dehydrogenase E1 component subunit beta: bkdA2 (POS17_2535). Then: 3-Methyl-1-hydroxybutyl-ThPP + Enzyme N6-(lipoyl)lysine <=> [Dihydrolipoyllysine-residue (2-methylpropanoyl)transferase] S-(3-methylbutanoyl)dihydrolipoyllysine + Thiamin diphosphate (R07602, EC 1.2.4.4). Catalysed by 2-oxoisovalerate dehydrogenase E1 component subunit alpha: bkdA1; 2-oxoisovalerate dehydrogenase E1 component subunit beta: bkdA2.
(3) [Dihydrolipoyllysine-residue (2-methylpropanoyl)transferase] S-(3-methylbutanoyl)dihydrolipoyllysine => 3-Methylbutanoyl-CoA + Enzyme N6-(dihydrolipoyl)lysine. 3-Methylbutanoyl-CoA + Enzyme N6-(dihydrolipoyl)lysine <=> CoA + [Dihydrolipoyllysine-residue (2-methylpropanoyl)transferase] S-(3-methylbutanoyl)dihydrolipoyllysine (R04097, EC 2.3.1.168). Catalysed by 2-oxoisovalerate dehydrogenase E2 component (dihydrolipoyl transacylase): bkdB (POS17_2534).
(4) Enzyme N6-(dihydrolipoyl)lysine => Enzyme N6-(lipoyl)lysine. Enzyme N6-(dihydrolipoyl)lysine + NAD+ <=> Enzyme N6-(lipoyl)lysine + NADH + H+ (R07618, EC 1.8.1.4). Catalysed by dihydrolipoyl dehydrogenase: POS17_2533, lpdA_2 (POS17_0273), lpdA_1 (POS17_1741).
(5) From the product of step 3: 3-Methylbutanoyl-CoA => 3-Methylcrotonyl-CoA. 3-Methylbutanoyl-CoA + FAD <=> 3-Methylcrotonyl-CoA + FADH2 (R04095, EC 1.3.8.4, 1.3.8.7). Catalysed by acyl-CoA dehydrogenase: POS17_1927, POS17_4047, acdA_1 (POS17_2708); isovaleryl-CoA dehydrogenase: POS17_4052.
(6) 3-Methylcrotonyl-CoA => 3-Methylglutaconyl-CoA. ATP + 3-Methylcrotonyl-CoA + HCO3- <=> ADP + Orthophosphate + 3-Methylglutaconyl-CoA (R04138, EC 6.4.1.4). Catalysed by 3-methylcrotonyl-CoA carboxylase alpha subunit: liuD (POS17_4055); 3-methylcrotonyl-CoA carboxylase beta subunit: liuB (POS17_4053).
(7) 3-Methylglutaconyl-CoA <=> (S)-3-Hydroxy-3-methylglutaryl-CoA. (S)-3-Hydroxy-3-methylglutaryl-CoA <=> 3-Methylglutaconyl-CoA + H2O (R02085, EC 4.2.1.18). Catalysed by methylglutaconyl-CoA hydratase: POS17_4054.
(8) (S)-3-Hydroxy-3-methylglutaryl-CoA => Acetoacetate. (S)-3-Hydroxy-3-methylglutaryl-CoA <=> Acetyl-CoA + Acetoacetate (R01360, EC 4.1.3.4). Catalysed by hydroxymethylglutaryl-CoA lyase: POS17_4050.

[Further reactions]
  L-Leucine <=> 4-Methyl-2-oxopentanoate. L-Leucine + H2O + NAD+ <=> 4-Methyl-2-oxopentanoate + Ammonia + NADH + H+ (R01088, EC 1.4.1.9). Catalysed by leucine dehydrogenase: ldh (POS17_0979).
  3-Methyl-2-oxobutanoic acid + Thiamin diphosphate => 2-Methyl-1-hydroxypropyl-ThPP. 3-Methyl-2-oxobutanoic acid + Thiamin diphosphate <=> 2-Methyl-1-hydroxypropyl-ThPP + CO2 (R07599, EC 1.2.4.4). Catalysed by 2-oxoisovalerate dehydrogenase E1 component subunit alpha: bkdA1; 2-oxoisovalerate dehydrogenase E1 component subunit beta: bkdA2.
  2-Methyl-1-hydroxypropyl-ThPP + Enzyme N6-(lipoyl)lysine <=> [Dihydrolipoyllysine-residue (2-methylpropanoyl)transferase] S-(2-methylpropanoyl)dihydrolipoyllysine + Thiamin diphosphate (R07600, EC 1.2.4.4). Catalysed by 2-oxoisovalerate dehydrogenase E1 component subunit alpha: bkdA1; 2-oxoisovalerate dehydrogenase E1 component subunit beta: bkdA2.
  (S)-3-Methyl-2-oxopentanoic acid + Thiamin diphosphate => 2-Methyl-1-hydroxybutyl-ThPP. (S)-3-Methyl-2-oxopentanoic acid + Thiamin diphosphate <=> 2-Methyl-1-hydroxybutyl-ThPP + CO2 (R07603, EC 1.2.4.4). Catalysed by 2-oxoisovalerate dehydrogenase E1 component subunit alpha: bkdA1; 2-oxoisovalerate dehydrogenase E1 component subunit beta: bkdA2.
  Enzyme N6-(lipoyl)lysine + 2-Methyl-1-hydroxybutyl-ThPP => [Dihydrolipoyllysine-residue (2-methylpropanoyl)transferase] S-(2-methylbutanoyl)dihydrolipoyllysine + Thiamin diphosphate. 2-Methyl-1-hydroxybutyl-ThPP + Enzyme N6-(lipoyl)lysine <=> [Dihydrolipoyllysine-residue (2-methylpropanoyl)transferase] S-(2-methylbutanoyl)dihydrolipoyllysine + Thiamin diphosphate (R07604, EC 1.2.4.4). Catalysed by 2-oxoisovalerate dehydrogenase E1 component subunit alpha: bkdA1; 2-oxoisovalerate dehydrogenase E1 component subunit beta: bkdA2.
  [Dihydrolipoyllysine-residue (2-methylpropanoyl)transferase] S-(2-methylbutanoyl)dihydrolipoyllysine => (S)-2-Methylbutanoyl-CoA + Enzyme N6-(dihydrolipoyl)lysine. (S)-2-Methylbutanoyl-CoA + Enzyme N6-(dihydrolipoyl)lysine <=> CoA + [Dihydrolipoyllysine-residue (2-methylpropanoyl)transferase] S-(2-methylbutanoyl)dihydrolipoyllysine (R03174, EC 2.3.1.168). Catalysed by 2-oxoisovalerate dehydrogenase E2 component (dihydrolipoyl transacylase): bkdB.
  (S)-2-Methylbutanoyl-CoA => 2-Methylbut-2-enoyl-CoA. (S)-2-Methylbutanoyl-CoA + Acceptor <=> 2-Methylbut-2-enoyl-CoA + Reduced acceptor (R03172, EC 1.3.8.1, 1.3.8.7). Catalysed by butyryl-CoA dehydrogenase: POS17_3070; acyl-CoA dehydrogenase: POS17_1927, POS17_4047, acdA_1.
  2-Methylbut-2-enoyl-CoA => (2S,3S)-3-Hydroxy-2-methylbutanoyl-CoA. (2S,3S)-3-Hydroxy-2-methylbutanoyl-CoA <=> 2-Methylbut-2-enoyl-CoA + H2O (R04204, EC 4.2.1.17). Catalysed by enoyl-CoA hydratase: POS17_3132, POS17_3069; 3-hydroxyacyl-CoA dehydrogenase / enoyl-CoA hydratase / 3-hydroxybutyryl-CoA epimerase: POS17_1846; 3-hydroxyacyl-CoA dehydrogenase / enoyl-CoA hydratase / 3-hydroxybutyryl-CoA epimerase / enoyl-CoA isomerase: fadB (POS17_1962).
  (2S,3S)-3-Hydroxy-2-methylbutanoyl-CoA <=> 2-Methylacetoacetyl-CoA. (2S,3S)-3-Hydroxy-2-methylbutanoyl-CoA + NAD+ <=> 2-Methylacetoacetyl-CoA + NADH + H+ (R04203, EC 1.1.1.35). Catalysed by 3-hydroxyacyl-CoA dehydrogenase / enoyl-CoA hydratase / 3-hydroxybutyryl-CoA epimerase: POS17_1846; 3-hydroxyacyl-CoA dehydrogenase / enoyl-CoA hydratase / 3-hydroxybutyryl-CoA epimerase / enoyl-CoA isomerase: fadB.
  2-Methylacetoacetyl-CoA => Propanoyl-CoA + Acetyl-CoA. Propanoyl-CoA + Acetyl-CoA <=> CoA + 2-Methylacetoacetyl-CoA (R00927, EC 2.3.1.16). Catalysed by acetyl-CoA acyltransferase: fadA (POS17_1963), POS17_4406.
  Acetyl-CoA <=> Acetoacetyl-CoA. 2 Acetyl-CoA <=> CoA + Acetoacetyl-CoA (R00238, EC 2.3.1.16, 2.3.1.9). Catalysed by acetyl-CoA C-acetyltransferase: POS17_3610, POS17_3071, POS17_2305, POS17_2909, POS17_0697, POS17_3796, POS17_1845, POS17_5249; acetyl-CoA acyltransferase: fadA, POS17_4406.
  [Dihydrolipoyllysine-residue (2-methylpropanoyl)transferase] S-(2-methylpropanoyl)dihydrolipoyllysine => 2-Methylpropanoyl-CoA + Enzyme N6-(dihydrolipoyl)lysine. 2-Methylpropanoyl-CoA + Enzyme N6-(dihydrolipoyl)lysine <=> CoA + [Dihydrolipoyllysine-residue (2-methylpropanoyl)transferase] S-(2-methylpropanoyl)dihydrolipoyllysine (R02662, EC 2.3.1.168). Catalysed by 2-oxoisovalerate dehydrogenase E2 component (dihydrolipoyl transacylase): bkdB.
  2-Methylpropanoyl-CoA => 2-Methylprop-2-enoyl-CoA. 2-Methylpropanoyl-CoA + Acceptor <=> 2-Methylprop-2-enoyl-CoA + Reduced acceptor (R02661, EC 1.3.8.1, 1.3.8.7). Catalysed by butyryl-CoA dehydrogenase: POS17_3070; acyl-CoA dehydrogenase: POS17_1927, POS17_4047, acdA_1.
  2-Methylprop-2-enoyl-CoA => (S)-3-Hydroxyisobutyryl-CoA. 2-Methylprop-2-enoyl-CoA + H2O <=> (S)-3-Hydroxyisobutyryl-CoA (R04224, EC 4.2.1.17). Catalysed by enoyl-CoA hydratase: POS17_3132, POS17_3069; 3-hydroxyacyl-CoA dehydrogenase / enoyl-CoA hydratase / 3-hydroxybutyryl-CoA epimerase: POS17_1846; 3-hydroxyacyl-CoA dehydrogenase / enoyl-CoA hydratase / 3-hydroxybutyryl-CoA epimerase / enoyl-CoA isomerase: fadB.
  (S)-3-Hydroxyisobutyrate <=> (S)-Methylmalonate semialdehyde. (S)-3-Hydroxyisobutyrate + NAD+ <=> (S)-Methylmalonate semialdehyde + NADH + H+ (R05066, EC 1.1.1.31). Catalysed by 3-hydroxyisobutyrate dehydrogenase: POS17_0737.
  (S)-Methylmalonate semialdehyde => Methylmalonate. (S)-Methylmalonate semialdehyde + NAD+ + H2O <=> Methylmalonate + NADH + H+ (R03869, EC 1.2.1.3). Catalysed by aldehyde dehydrogenase (NAD+): xylC (POS17_3603), POS17_3802.
  3-Methylcrotonyl-CoA <=> 3-Hydroxyisovaleryl-CoA. 3-Hydroxyisovaleryl-CoA <=> 3-Methylcrotonyl-CoA + H2O (R04137, EC 4.2.1.17). Catalysed by enoyl-CoA hydratase: POS17_3132, POS17_3069; 3-hydroxyacyl-CoA dehydrogenase / enoyl-CoA hydratase / 3-hydroxybutyryl-CoA epimerase: POS17_1846; 3-hydroxyacyl-CoA dehydrogenase / enoyl-CoA hydratase / 3-hydroxybutyryl-CoA epimerase / enoyl-CoA isomerase: fadB.
  Acetoacetate <=> Acetoacetyl-CoA. Succinyl-CoA + Acetoacetate <=> Succinate + Acetoacetyl-CoA (R00410, EC 2.8.3.5). Catalysed by 3-oxoacid CoA-transferase subunit A: POS17_2307; 3-oxoacid CoA-transferase subunit B: POS17_2306.
  Acetoacetate => Acetoacetyl-CoA. ATP + Acetoacetate + CoA <=> AMP + Diphosphate + Acetoacetyl-CoA (R01357, EC 6.2.1.16). Catalysed by acetoacetyl-CoA synthetase: acsA1 (POS17_3743).
  L-Valine <=> 3-Methyl-2-oxobutanoic acid. L-Valine + 2-Oxoglutarate <=> 3-Methyl-2-oxobutanoic acid + L-Glutamate (R01214, EC 2.6.1.42). Catalysed by branched-chain amino acid aminotransferase: POS17_2532.
  L-Valine <=> 3-Methyl-2-oxobutanoic acid. L-Valine + H2O + NAD+ <=> 3-Methyl-2-oxobutanoic acid + Ammonia + NADH + H+ (R01434, EC 1.4.1.9). Catalysed by leucine dehydrogenase: ldh.
  2-Methyl-3-oxopropanoate => Propanoyl-CoA. 2-Methyl-3-oxopropanoate + CoA + NAD+ <=> Propanoyl-CoA + CO2 + NADH + H+ (R00922, EC 1.2.1.27). Catalysed by malonate-semialdehyde dehydrogenase (acetylating) / methylmalonate-semialdehyde dehydrogenase: POS17_2593, mmsA2 (POS17_0727), mmsA (POS17_0736).
  L-Isoleucine <=> (S)-3-Methyl-2-oxopentanoic acid. L-Isoleucine + 2-Oxoglutarate <=> (S)-3-Methyl-2-oxopentanoic acid + L-Glutamate (R02199, EC 2.6.1.42). Catalysed by branched-chain amino acid aminotransferase: POS17_2532.
  L-3-Aminoisobutanoate <=> (S)-Methylmalonate semialdehyde. L-Alanine + (S)-Methylmalonate semialdehyde <=> Pyruvate + L-3-Aminoisobutanoate (R04187, EC 2.6.1.18). Catalysed by beta-alanine--pyruvate transaminase: POS17_0726.
  L-3-Aminoisobutanoate <=> (S)-Methylmalonate semialdehyde. L-3-Aminoisobutanoate + 2-Oxoglutarate <=> (S)-Methylmalonate semialdehyde + L-Glutamate (R04188, EC 2.6.1.22). Catalysed by 4-aminobutyrate aminotransferase / (S)-3-amino-2-methylpropionate transaminase / 5-aminovalerate transaminase: POS17_4860.

[Modules complete in this genome]
  Leucine degradation, leucine => acetoacetate + acetyl-CoA (M00036)
